Carotenoid biosynthesis in Staphylococcus lugdunensis HKU09-01
Subsystem of 698737.3 (emmamglass/PATHGENN), a genome-scale metabolic model of Staphylococcus lugdunensis HKU09-01. It holds 3 reactions and 2 genes.
The model file names no subsystems; reactions are grouped by the subsystem or pathway that their identifiers have in BiGG, VMH, KEGG or MetaCyc, so a group may be only a fragment of its pathway.
Identifiers like slg:SLGD_00188 are KEGG genes, often of other species, which seem to stand in for this genome's matching genes.

1. 4,4'-Diapophytoene:Fad Oxidoreductase (rxn16594_c), EC 1.3.8.2
   FADH2 + (4E,6E,8E,10E,12E,14E,16E,18E,20E)-2,6,10,15,19,23-hexamethyltetracosa-2,4,6,8,10,12,14,16,18,20,22-undecaene -> 4,4'-Diaponeurosporene + FAD  (cytosol)
   Genes: slg:SLGD_00188

2. Presqualene-Diphosphate Diphosphate-Lyase (15-Cis-4,4'-Diapophytoene-Forming) (rxn16635_c), EC 2.5.1.96
   Presqualene diphosphate -> PPi + H+ + Dehydrosqualene  (cytosol)
   Genes: slg:SLGD_00187

3. 4,4'-Diapophytoene:Fad Oxidoreductase (rxn07468_c), EC 1.3.8.2
   Dehydrosqualene -> 4,4'-Diaponeurosporene + 6 H+  (cytosol)
   Genes: slg:SLGD_00188

Genes: slg:SLGD_00188, slg:SLGD_00187